One subsystem of Francisella tularensis subsp. tularensis Schu 4 SEED model (ModelSEED/ProjectNotebooks), a genome-scale metabolic model of Francisella tularensis subsp. tularensis SCHU S4: 6 reactions and 5 genes.

1. ATP:glycerol 3-phosphotransferase, EC 2.7.1.30
   ATP + Glycerol ⇌ ADP + Glycerol-3-phosphate  (cytosol)
   Genes: peg.583

2. sn-Glycerol-3-phosphate:(acceptor) 2-oxidoreductase, EC 1.1.99.5
   FAD + Glycerol-3-phosphate ⇌ Glycerone-phosphate + FADH2  (cytosol)
   Genes: peg.585

3. sn-Glycerol-3-phosphate:NADP+ 2-oxidoreductase, EC 1.1.1.94
   NADP + Glycerol-3-phosphate ⇌ NADPH + H+ + Glycerone-phosphate  (cytosol)
   Genes: peg.382

4. sn-Glycerol-3-phosphate:NAD+ 2-oxidoreductase, EC 1.1.1.8
   NAD + Glycerol-3-phosphate ⇌ NADH + H+ + Glycerone-phosphate  (cytosol)
   Genes: peg.382

5. sn-Glycero-3-phosphoethanolamine glycerophosphohydrolase, EC 3.1.4.2
   H2O + Glycerophosphoethanolamine ⇌ Glycerol-3-phosphate + Aminoethanol  (cytosol)
   Genes: (peg.1214) or (peg.794)

6. sn-Glycero-3-phosphocholine glycerophosphohydrolase, EC 3.1.4.2
   H2O + Glycerophosphocholine ⇌ Glycerol-3-phosphate + Choline  (cytosol)
   Genes: (peg.1214) or (peg.794)

Subsystem: Glycerol and Glycerol-3-phosphate Uptake and Utilization